One subsystem of AGORA2 Pseudomonas stutzeri NF13, a genome-scale metabolic model of Pseudomonas stutzeri NF13, version 2.01: 15 reactions and 7 genes.
Reactions are grouped by the subsystem they have in other AGORA2 strains.

1. 8-amino-7-oxononanoate synthase, EC 2.3.1.47
   L-alanine + proton + Pimeloyl-CoA ⇌ 8-Amino-7-oxononanoate + Carbon dioxide + Coenzyme A  (cytoplasm)

2. adenosylmethionine-8-amino-7-oxononanoate transaminase, EC 2.6.1.62
   8-Amino-7-oxononanoate + S-Adenosyl-L-methionine ⇌ S-Adenosyl-4-methylthio-2-oxobutanoate + 7,8-Diaminononanoate  (cytoplasm)
   Genes: 1212548.4.3677.peg

3. dethiobiotin synthase, EC 6.3.3.3
   ATP + Carbon dioxide + 7,8-Diaminononanoate → ADP + Dethiobiotin + 3 proton + hydrogenphosphate  (cytoplasm)
   Genes: 1212548.4.2715.peg

4. Biotin synthase, EC 2.8.1.6
   S-Adenosyl-L-methionine + Dethiobiotin + Sulfur → Biotin + 5-Deoxyadenosine + proton + L-methionine  (cytoplasm)
   Genes: 1212548.4.2711.peg

5. biotin-carboxyl-carrier-protein:carbon-dioxide ligase (ADP-forming)
   Holocarboxylase (biotin covalent bound to Lys residue of apoC) + ATP + Bicarbonate → ADP + Carboxybiotin-carboxyl-carrier protein + proton + hydrogenphosphate  (cytoplasm)
   Genes: B381_RS19405 and B381_RS19400 and unknown gene and B381_RS00030

6. Malonyl-CoA methyltransferase BioC, EC 2.1.1.197
   S-Adenosyl-L-methionine + Malonyl-CoA → S-Adenosyl-L-homocysteine + Malonyl-CoA methyl ester  (cytoplasm)

7. Malonyl-CoA condensation catalyzed by FabH
   proton + Malonyl-[acyl-carrier protein] + Malonyl-CoA methyl ester → 3-ketoglutaryl-ACP methyl ester + Carbon dioxide + Coenzyme A  (cytoplasm)

8. 3-ketoacyl-ACP-reductase (FabG)
   3-ketoglutaryl-ACP methyl ester + proton + Nicotinamide adenine dinucleotide phosphate - reduced → 3-hydroxyglutaryl-ACP methyl ester + Nicotinamide adenine dinucleotide phosphate  (cytoplasm)

9. 3-hydroxyacyl-ACP-dehydratase (FabZ)
   3-hydroxyglutaryl-ACP methyl ester → Enoylglutaryl-ACP methyl ester + Water  (cytoplasm)

10. Enoyl-ACP-reductase (FabI)
   Enoylglutaryl-ACP methyl ester + proton + Nicotinamide adenine dinucleotide phosphate - reduced → Glutaryl-ACP methyl ester + Nicotinamide adenine dinucleotide phosphate  (cytoplasm)

11. Glutaryl-ACP condensation catalyzed by FabB or FabF
   Glutaryl-ACP methyl ester + proton + Malonyl-[acyl-carrier protein] → 3-ketopimeloyl-ACP methyl ester + acyl carrier protein + Carbon dioxide  (cytoplasm)

12. 3-ketoacyl-ACP-reductase (FabG)
   3-ketopimeloyl-ACP methyl ester + proton + Nicotinamide adenine dinucleotide phosphate - reduced → 3-hydroxypimeloyl-ACP methyl ester + Nicotinamide adenine dinucleotide phosphate  (cytoplasm)

13. 3-hydroxyacyl-ACP-dehydratase (FabZ)
   3-hydroxypimeloyl-ACP methyl ester → Enoylpimeloyl-ACP methyl ester + Water  (cytoplasm)

14. Enoyl-ACP-reductase (FabI)
   Enoylpimeloyl-ACP methyl ester + proton + Nicotinamide adenine dinucleotide phosphate - reduced → Nicotinamide adenine dinucleotide phosphate + Pimeloyl-ACP methyl ester  (cytoplasm)

15. Cleavage of ester from pimeloyl-ACP methyl ester (BioH), EC 3.1.1.85
   Water + Pimeloyl-ACP methyl ester → proton + methanol + Pimeloyl-ACP  (cytoplasm)
   Genes: 1212548.4.2713_5.peg

Genes: 1212548.4.3677.peg, B381_RS19405, B381_RS19400, B381_RS00030, 1212548.4.2711.peg, 1212548.4.2715.peg, 1212548.4.2713_5.peg

Subsystem: Biotin metabolism